Pathway: Nitrogen cycle - Paenibacillus sp. IHBB 10380
KEGG pathway pih01310
Organism: Paenibacillus sp. IHBB 10380 (Prokaryotes > Bacteria > Bacilli > Paenibacillus)
Derived from the reference map by orthology, which does not show that the pathway is active here.
Class: Pathway map

Reactions
  Nitrite => Ammonia. Ammonia + 3 NAD+ + 2 H2O <=> Nitrite + 3 NADH + 3 H+ (R00787, EC 1.7.1.4). Catalysed by nitrite reductase [NAD(P)H] small subunit: UB51_04725; nitrite reductase [NAD(P)H] large subunit: UB51_04720.
